Transport in Escherichia coli str. K-12 substr. MG1655
Subsystem of model (cnapy-org/CNApy-projects), a genome-scale metabolic model of Escherichia coli str. K-12 substr. MG1655. It holds 6 reactions and 14 genes.
The model file names no subsystems; reactions are grouped by the subsystem or pathway that their identifiers have in BiGG, VMH, KEGG or MetaCyc, so a group may be only a fragment of its pathway.

reaction | equation | compartment | EC | gene rule | PMID
FORt2: Formate transport in via proton symport | Formate [extracellular space] + H+ [extracellular space] -> Formate [cytosol] + H+ [cytosol] | several | - | focA or focB | -
GLCpts: D-glucose transport via PEP:Pyr PTS | D-Glucose [extracellular space] + Phosphoenolpyruvate [cytosol] -> D-Glucose 6-phosphate [cytosol] + Pyruvate [cytosol] | several | - | (crr and ptsG and ptsH and ptsI) or (manX and manY and manZ and ptsH and ptsI) or (crr and malX and ptsH and ptsI) | -
GLNabc: L-glutamine transport via ABC system | ATP [cytosol] + L-Glutamine [extracellular space] + H2O [cytosol] -> ADP [cytosol] + L-Glutamine [cytosol] + H+ [cytosol] + Phosphate [cytosol] | several | 3.6.3.21 | glnH and glnP and glnQ | - Closed in the default model.
GLUt2r: L glutamate transport via proton symport  reversible | L-Glutamate [cytosol] + H+ [cytosol] -> L-Glutamate [extracellular space] + H+ [extracellular space] | several | - | gltP | -
BDOtpp | 14bdo [cytosol] -> 14bdo [periplasm] | several | - | - | -
BDOtex | 14bdo [periplasm] -> 14bdo [extracellular space] | several | - | - | -